# De Novo Triacylglycerol Biosynthesis TG(a-25:0/19:0/8:0) (SMP0146834, PW148503)

Organism: Mus musculus
Category: Metabolite Pathway / Metabolic
Propagated by homology from PW039883

## Description
A triglyceride (TG, triacylglycerol, TAG, or triacylglyceride) is an ester derived from glycerol and three fatty acids. Triglycerides are the main constituents of body fat in humans and other animals, as well as vegetable fat. They are also present in the blood to enable the bidirectional transference of adipose fat and blood glucose from the liver, and are a major component of human skin oils. (Wikipedia) De novo biosynthesis of triglycerides is also known as the phosphatidic acid pathway, and it is mainly associated with the liver and adipose tissue. All membrane-localized enzymes are coloured dark green in the image. First, dihydroxyacetone phosphate (or glycerone phosphate) from glycolysis is used by the cytosolic enzyme glycerol-3-phosphate dehydrogenase [NAD(+)] to synthesize sn-glycerol 3-phosphate. Second, the mitochondrial outer membrane enzyme glycerol-3-phosphate acyltransferase esterifies an acyl-group to the sn-1 position of sn-glycerol 3-phosphate to form 1-acyl-sn-glycerol 3-phosphate (lysophosphatidic acid or LPA). The next three steps are localized to the endoplasmic reticulum membrane. The enzyme 1-acyl-sn-glycerol-3-phosphate acyltransferase converts LPA into phosphatidic acid (1,2-diacyl-sn-glycerol 3-phosphate) by esterifying an acyl-group to the sn-2 position of the glycerol backbone. Next, magnesium-dependent phosphatidate phosphatase catalyzes the conversion of phosphatidic acid into diacylglycerol. Last, the enzyme diacylglycerol O-acyltransferase synthesizes triacylglycerol from diacylglycerol and a fatty acyl-CoA.

## Reactions among these elements
1. Dihydroxyacetone phosphate + NADH => Glycerol 3-phosphate + NAD; catalyst: Glycerol-3-phosphate dehydrogenase [NAD(+)], cytoplasmic (Gpd1)
2. Anteisopentacosanoyl-CoA + Glycerol 3-phosphate => Coenzyme A + LysoPA(a-25:0/0:0); catalyst: Glycerol-3-phosphate acyltransferase (Gpam)
3. LysoPA(a-25:0/0:0) + Nonadecanoyl-CoA => Coenzyme A + PA(a-25:0/19:0); catalyst: 1-Acyl-sn-glycerol-3-phosphate acyltransferase
4. PA(a-25:0/19:0) + Water => DG(a-25:0/19:0/0:0) + Phosphate; catalyst: Phosphatidate phosphatase
5. DG(a-25:0/19:0/0:0) + Octanoyl-CoA => TG(a-25:0/19:0/8:0) + Coenzyme A; catalyst: Diacylglycerol O-acyltransferase

## Proteins
Glycerol-3-phosphate dehydrogenase [NAD(+)], cytoplasmic (Gpd1, P13707)

## Metabolites
Anteisopentacosanoyl-CoA; Coenzyme A; DG(a-25:0/19:0/0:0); Dihydroxyacetone phosphate; Glycerol 3-phosphate; Hydrogen Ion; LysoPA(a-25:0/0:0); NAD; NADH; Nonadecanoyl-CoA; Octanoyl-CoA; PA(a-25:0/19:0); Phosphate; TG(a-25:0/19:0/8:0); Water

## References
PMID 3027100, PMID 3755721, PMID 3015943, PMID 1721057, PMID 16682971, PMID 16141072, PMID 9299423, PMID 14656967, PMID 15367102, PMID 11792863, PMID 11138012, PMID 9789033